Latest workspace (chan-csu/OptForce_Bdoh): L-lysine biosynthesis II
Organism: an organism or community that the file does not name
3 reactions and 3 genes.
The model file names no subsystems; reactions are grouped by the subsystem or pathway that their identifiers have in BiGG, VMH, KEGG or MetaCyc, so a group may be only a fragment of its pathway.

reaction | equation | compartment | EC | gene rule | PMID
2.3.1.89-RXN: Acetyl-CoA:L-2,3,4,5-tetrahydrodipicolinate N2-acetyltransferase | H2O + Acetyl-CoA + tetrahydrodipicolinate -> CoA + L-2-Acetamido-6-oxopimelate | several | - | CLAU_1317 | -
RXN-4822: Acetyl-L,L-diaminopimelate aminotransferase | L-Glutamate + L-2-Acetamido-6-oxopimelate <-> 2-Oxoglutarate + N-acetyl-LL-2,6-diaminopimelate | several | - | (CLAU_0229) or (CLAU_3424) | -
N-ACETYLDIAMINOPIMELATE-DEACETYLASE-RXN: N6-Acetyl-LL-2,6-diaminoheptanedioate amidohydrolase | H2O + N-acetyl-LL-2,6-diaminopimelate -> Acetate + LL-2,6-Diaminopimelate | several | - | - | -

Genes: CLAU_1317, CLAU_0229, CLAU_3424